One subsystem of GCF_964243965.1 (pascalaldo/bigg_models_data), a genome-scale metabolic model of an organism or community that the file does not name: 5 reactions.
The model file names no subsystems; reactions are grouped by the subsystem or pathway that their identifiers have in BiGG, VMH, KEGG or MetaCyc, so a group may be only a fragment of its pathway.

- 2,3-Dihydroxybenzoate [cytosol] + H+ [cytosol] → 2,3-dihydroxybenzoate [extracellular space]. DH23t, no gene assigned.
Boundary reactions, cytosol, both ways: Biotin.
Boundary reactions, extracellular space, leaves the system: Hydroxylamine.
Boundary reactions, extracellular space, both ways: Thiamin; Trimethylamine.

Subsystem: Transport of unknown mechanism